Fatty acid oxidation in Haemophilus parainfluenzae ATCC 33392
Subsystem of AGORA2 Haemophilus parainfluenzae ATCC 33392, a genome-scale metabolic model of Haemophilus parainfluenzae ATCC 33392, version 2.01. It holds 4 reactions and 6 genes.
Reactions are grouped by the subsystem they have in other AGORA2 strains.

- Water + O-Acylcarnitine <-> R total + L-Carnitine + proton in the cytoplasm. O-Acylcarnitine acylhydrolase, encoded by pgl [WP_005695126.1].
- acyl carrier protein + Acetyl-CoA <-> Acetyl-ACP + Coenzyme A in the cytoplasm. Acetyl Coenzyme A Acp Transacylase (EC 2.3.1.38), encoded by unknown gene and HMPREF9953_RS06235.
- acyl carrier protein + Malonyl-CoA <-> Coenzyme A + Malonyl-[acyl-carrier protein] in the cytoplasm. Malonyl Coenzyme A-Acp Transacylase (EC 2.3.1.85), encoded by fabD [WP_005695316.1] or HMPREF9953_RS06240.
- O2 + Palmitoyl-CoA (n-C16:0CoA) + All-trans-Retinol -> Retinyl Palmitate + Coenzyme A + Water in the cytoplasm. Palmitoyl-CoA:retinol O-acyltransferase, encoded by HMPREF9953_RS08530 or WP_005696206.1.

Genes: pgl, HMPREF9953_RS06235, fabD, HMPREF9953_RS06240, HMPREF9953_RS08530, WP_005696206.1